One subsystem of Burkholderia.gladioli_21_model (LanCong07/maize), a genome-scale metabolic model of Burkholderia gladioli: 11 reactions and 4 genes.
The model file names no subsystems; reactions are grouped by the subsystem or pathway that their identifiers have in BiGG, VMH, KEGG or MetaCyc, so a group may be only a fragment of its pathway.

1. Aminobutyraldehyde dehydrogenase, EC 1.2.1.-, 1.2.1.19, 1.2.1.3
   4-Aminobutanal + H2O + NAD+ → 4-Aminobutanoate + 2 H+ + NADH  (cytosol)
   Genes: bin4_fa_47

2. Ornithine carbamoyltransferase, EC 2.1.3.3
   Carbamoyl phosphate + Ornithine ⇌ L-Citrulline + H+ + Phosphate  (cytosol)

3. Argininosuccinate synthase, EC 6.3.4.5
   L-Aspartate + ATP + L-Citrulline → AMP + N(omega)-(L-Arginino)succinate + H+ + Diphosphate  (cytosol)
   Genes: bin4_fa_6

4. Argininosuccinate lyase, EC 4.3.2.1
   N(omega)-(L-Arginino)succinate ⇌ L-Arginine + Fumarate  (cytosol)
   Genes: bin4_fa_6

5. Ornithine cyclodeaminase, EC 4.3.1.12
   Ornithine ⇌ Ammonium + L-Proline  (cytosol)

6. Proline dehydrogenase, EC 1.5.-.-, 1.5.99.8
   FAD + L-Proline → 1-Pyrroline-5-carboxylate + FADH2 + H+  (cytosol)
   Genes: bin4_fa_44

7. 1-pyrroline-5-carboxylate dehydrogenase, EC 1.2.1.88, 1.5.1.12
   1-Pyrroline-5-carboxylate + 2 H2O + NAD+ → L-Glutamate + H+ + NADH  (cytosol)
   Genes: bin4_fa_44

8. Ornithine transaminase, EC 2.6.1.13
   2-Oxoglutarate + Ornithine ⇌ L-Glutamate 5-semialdehyde + L-Glutamate  (cytosol)

9. Proline dehydrogenase (q8)
   L-Proline + Ubiquinone-8 → 1-Pyrroline-5-carboxylate + H+ + Ubiquinol-8  (cytosol)
   Genes: bin4_fa_44

10. Succinate-semialdehyde dehydrogenase (NAD), EC 1.2.1.16, 1.2.1.24
   H2O + NAD+ + Succinic semialdehyde → 2 H+ + NADH + Succinate  (cytosol)
   Genes: bin4_fa_14

11. Succinate-semialdehyde dehydrogenase (NADP), EC 1.2.1.16, 1.2.1.79
   H2O + NADP+ + Succinic semialdehyde → 2 H+ + NADPH + Succinate  (cytosol)
   Genes: bin4_fa_14

Subsystem: Arginine and proline metabolism